One subsystem of Model_iCZ946 (Fabian11lrg/CobraPy-Model-Photosynthesis), a genome-scale metabolic model of an organism or community that the file does not name: 12 reactions.

- photon (380 to 750 nm, visible spectrum) [extracellular] → 4.26984e-05 photon (281 to 306 nm, UVB) [cytoplasm] + 0.0882531 photon (406 to 454 nm, indigo/blue) [thylakoid] + 0.187391 photon (378 to 482 nm, violet/blue) [thylakoid] + 0.114958 photon (417 to 472 nm, indigo/blue) [chloroplast] + 0.185664 photon (608 to 666 nm, orange/red) [chloroplast] + 0.0836165 photon (659 to 684 nm, red) [thylakoid] + 0.0944049 photon (662 to 691 nm, red) [thylakoid] + 0.19581 Photon (451 to 526 nm, blue/green) [chloroplast]. spectral decomposition of solar light measured from Earth's surface, no gene assigned.
- photon (380 to 750 nm, visible spectrum) [extracellular] → 0.00912663 photon (281 to 306 nm, UVB) [cytoplasm] + 0.107054 photon (406 to 454 nm, indigo/blue) [thylakoid] + 0.224062 photon (378 to 482 nm, violet/blue) [thylakoid] + 0.133592 photon (417 to 472 nm, indigo/blue) [chloroplast] + 0.171752 photon (608 to 666 nm, orange/red) [chloroplast] + 0.0728979 photon (659 to 684 nm, red) [thylakoid] + 0.0843155 photon (662 to 691 nm, red) [thylakoid] + 0.20968 Photon (451 to 526 nm, blue/green) [chloroplast]. spectral decomposition of solar light measured from outer space, no gene assigned. Closed in the default model.
- photon (380 to 750 nm, visible spectrum) [extracellular] → 1.65225e-05 photon (281 to 306 nm, UVB) [cytoplasm] + 0.00999388 photon (406 to 454 nm, indigo/blue) [thylakoid] + 0.0246023 photon (378 to 482 nm, violet/blue) [thylakoid] + 0.0162762 photon (417 to 472 nm, indigo/blue) [chloroplast] + 0.229913 photon (608 to 666 nm, orange/red) [chloroplast] + 0.127541 photon (659 to 684 nm, red) [thylakoid] + 0.152917 photon (662 to 691 nm, red) [thylakoid] + 0.053691 Photon (451 to 526 nm, blue/green) [chloroplast]. spectral decomposition of 60W incandescent light bulb, no gene assigned. Closed in the default model.
- photon (380 to 750 nm, visible spectrum) [extracellular] → 0.0226083 photon (281 to 306 nm, UVB) [cytoplasm] + 0.152956 photon (406 to 454 nm, indigo/blue) [thylakoid] + 0.231224 photon (378 to 482 nm, violet/blue) [thylakoid] + 0.152106 photon (417 to 472 nm, indigo/blue) [chloroplast] + 0.159332 photon (608 to 666 nm, orange/red) [chloroplast] + 0.0351273 photon (659 to 684 nm, red) [thylakoid] + 0.037872 photon (662 to 691 nm, red) [thylakoid] + 0.11038 Photon (451 to 526 nm, blue/green) [chloroplast]. spectral decomposition of 18W warm white fluorescent light bulb, no gene assigned. Closed in the default model.
- photon (380 to 750 nm, visible spectrum) [extracellular] → 9.86916e-05 photon (281 to 306 nm, UVB) [cytoplasm] + 0.0979155 photon (406 to 454 nm, indigo/blue) [thylakoid] + 0.15074 photon (378 to 482 nm, violet/blue) [thylakoid] + 0.107797 photon (417 to 472 nm, indigo/blue) [chloroplast] + 0.194659 photon (608 to 666 nm, orange/red) [chloroplast] + 0.0307226 photon (659 to 684 nm, red) [thylakoid] + 0.0313578 photon (662 to 691 nm, red) [thylakoid] + 0.11138 Photon (451 to 526 nm, blue/green) [chloroplast]. spectral decomposition of 215W cool white fluorescent light bulb, no gene assigned. Closed in the default model.
- photon (380 to 750 nm, visible spectrum) [extracellular] → 0.12093 photon (406 to 454 nm, indigo/blue) [thylakoid] + 0.191655 photon (378 to 482 nm, violet/blue) [thylakoid] + 0.134004 photon (417 to 472 nm, indigo/blue) [chloroplast] + 0.119049 photon (608 to 666 nm, orange/red) [chloroplast] + 0.0401929 photon (659 to 684 nm, red) [thylakoid] + 0.0452113 photon (662 to 691 nm, red) [thylakoid] + 0.119084 Photon (451 to 526 nm, blue/green) [chloroplast]. spectral decomposition of metal halide lamp, no gene assigned. Closed in the default model.
- photon (380 to 750 nm, visible spectrum) [extracellular] → 0.0151965 photon (406 to 454 nm, indigo/blue) [thylakoid] + 0.0328055 photon (378 to 482 nm, violet/blue) [thylakoid] + 0.02772 photon (417 to 472 nm, indigo/blue) [chloroplast] + 0.242893 photon (608 to 666 nm, orange/red) [chloroplast] + 0.0514568 photon (659 to 684 nm, red) [thylakoid] + 0.0536969 photon (662 to 691 nm, red) [thylakoid] + 0.058194 Photon (451 to 526 nm, blue/green) [chloroplast]. spectral decomposition of high pressure sodium lamp, no gene assigned. Closed in the default model.
- photon (380 to 750 nm, visible spectrum) [extracellular] → 4.11266e-05 photon (281 to 306 nm, UVB) [cytoplasm] + 0.0754123 photon (406 to 454 nm, indigo/blue) [thylakoid] + 0.117406 photon (378 to 482 nm, violet/blue) [thylakoid] + 0.0830332 photon (417 to 472 nm, indigo/blue) [chloroplast] + 0.20333 photon (608 to 666 nm, orange/red) [chloroplast] + 0.0570026 photon (659 to 684 nm, red) [thylakoid] + 0.0643077 photon (662 to 691 nm, red) [thylakoid] + 0.094128 Photon (451 to 526 nm, blue/green) [chloroplast]. spectral decomposition of growth room, no gene assigned. Closed in the default model.
- photon (380 to 750 nm, visible spectrum) [extracellular] → 0.000222204 photon (281 to 306 nm, UVB) [cytoplasm] + 0.00711767 photon (406 to 454 nm, indigo/blue) [thylakoid] + 0.0459156 photon (378 to 482 nm, violet/blue) [thylakoid] + 0.0273521 photon (417 to 472 nm, indigo/blue) [chloroplast] + 0.256809 photon (608 to 666 nm, orange/red) [chloroplast] + 0.0703213 photon (659 to 684 nm, red) [thylakoid] + 0.0753153 photon (662 to 691 nm, red) [thylakoid] + 0.15185 Photon (451 to 526 nm, blue/green) [chloroplast]. spectral decomposition of white LED, no gene assigned. Closed in the default model.
- photon (380 to 750 nm, visible spectrum) [extracellular] → 0.870291 photon (608 to 666 nm, orange/red) [chloroplast] + 0.274325 photon (659 to 684 nm, red) [thylakoid] + 0.195494 photon (662 to 691 nm, red) [thylakoid]. spectral decomposition of red LED array (653nm), no gene assigned. Closed in the default model.
- photon (380 to 750 nm, visible spectrum) [extracellular] → 0.265728 photon (608 to 666 nm, orange/red) [chloroplast] + 0.660147 photon (659 to 684 nm, red) [thylakoid] + 0.725321 photon (662 to 691 nm, red) [thylakoid]. spectral decomposition of red LED (674nm), no gene assigned. Closed in the default model.
- photon (380 to 750 nm, visible spectrum) [extracellular] → 0.220794 photon (608 to 666 nm, orange/red) [chloroplast] + 0.638343 photon (659 to 684 nm, red) [thylakoid] + 0.733622 photon (662 to 691 nm, red) [thylakoid]. spectral decomposition of an optimized LED for growth, no gene assigned. Closed in the default model.

Subsystem: Spectral decomposition